yeast (arianccbasile/FBA_OLISSIPO_Winter_School): Membrane Metabolism
Organism: an organism or community that the file does not name
10 reactions and 1 gene.
The model file names no subsystems; reactions are grouped by the subsystem or pathway that their identifiers have in BiGG, VMH, KEGG or MetaCyc, so a group may be only a fragment of its pathway.

reaction | equation | compartment | EC | gene rule | PMID
FASm220 | 3 H+ + (S)-Methylmalonyl-CoA + 2 NADPH + Arachidic acid → CO2 + CoA + H2O + 2 NADP+ + Methyl behenic acid | cytosol | - | - | -
FASm240 | 3 H+ + (S)-Methylmalonyl-CoA + 2 NADPH + Methyl behenic acid → CO2 + CoA + H2O + 2 NADP+ + Dimethyl lignoceric acid | cytosol | - | - | -
FASm260 | 3 H+ + (S)-Methylmalonyl-CoA + 2 NADPH + Dimethyl lignoceric acid → CO2 + CoA + H2O + 2 NADP+ + Tri-methyl hexacosanoate | cytosol | - | - | -
FASm280 | 3 H+ + (S)-Methylmalonyl-CoA + 2 NADPH + Tri-methyl hexacosanoate → CO2 + CoA + H2O + 2 NADP+ + Tetra-methyl octacosanoate | cytosol | - | - | -
PDIMAS | 2 H+ + 2 Tetra-methyl octacosanoate + Phthiocerol A → 2 H2O + Phthiocerol dimycocerosate A (Mtb) | cytosol | - | sp_Q12275_YO093_YEAST | -
GGLUCT2 | 5 L Glutamyl L alanine → L-Alanine + 5-Oxoproline | cytosol | - | - | -
PREPTHS | 14 H+ + 2 Malonyl-CoA + 2 (S)-Methylmalonyl-CoA + 10 NADPH + Eicosanoyl-ACP (n-C20:0) → 2 CO2 + 4 CoA + 5 H2O + 10 NADP+ + Phthiocerol precursor bound ACP | cytosol | - | - | -
PREPHACPH | H2O + Phthiocerol precursor bound ACP → Acyl carrier protein + H+ + Phthiocerol precursor | cytosol | - | - | -
PHTHDLS | H+ + Phthiocerol precursor → CO2 + Phthiodolone | cytosol | - | - | -
PHTHS | S-Adenosyl-L-methionine + NADPH + Phthiodolone → S-Adenosyl-L-homocysteine + NADP+ + Phthiocerol A | cytosol | - | - | -